Model Exported from COBRA Toolbox (emilpaulitz/PCM): Reactions with no subsystem (part 2 of 3)
Organism: an organism or community that the file does not name
721 reactions and 574 genes.

reaction | equation | compartment | EC | gene rule | PMID
R10068: magnesium-protoporphyrin-IX 13-monomethyl ester,NADPH:oxygen oxidoreductase (hydroxylating) | 3 NADPH + 3 O2, oxygen + 2 H+, proton + Magnesium protoporphyrin monomethyl ester + 1.47633 prot_Q9M591 -> 5 H2O, water + 3 NADP+ + Divinylprotochlorophyllide | chloroplast | 1.14.13.81 | At3g56940 | -
R04326: rxn03005 | H2O, water + 5,10-Methenyltetrahydrofolate + 5-phosphoribosylglycineamide + 0.223403 prot_P52422 -> 2 H+, proton + 5,6,7,8-Tetrahydrofolate + 5-phosphoribosyl-formylglycinamide | chloroplast | 2.1.2.2 | At1g31220 | -
R10086_EXP_1: L-glutamate:ferredoxin oxidoreductase (deaminating) | alpha-Ketoglutarate, 2-Oxoglutarate + 2 H+, proton + 2 Reduced ferredoxin + Ammonia + 0.30047 prot_G00620 -> H2O, water + Glutamate + 2 Oxidized ferredoxin | chloroplast | 1.4.7.1 | ATTaz_0_2G40130 | -
R04949: cyanoglycoside glucohydrolase | H2O, water + Cyanoglycoside + 0.446751 prot_standard -> Glucose + Cyanohydrin | chloroplast | 3.2.1.21 | - | -
R04948: UDPglucose:(S)-4-hydroxymandelonitrile beta-D-glucosyltransferase | UDP-Glucose + Cyanohydrin + 0.446751 prot_standard -> Uridine diphosphate + H+, proton + Cyanoglycoside | chloroplast | 2.4.1.178, 2.4.1.63, 2.4.1.85 | - | -
R10086_EXP_2: L-glutamate:ferredoxin oxidoreductase (deaminating) | alpha-Ketoglutarate, 2-Oxoglutarate + 2 H+, proton + 2 Reduced ferredoxin + Ammonia + 0.298901 prot_G01238 -> H2O, water + Glutamate + 2 Oxidized ferredoxin | chloroplast | 1.4.7.1 | ATTaz_0_5G13060 | -
R05861: D-alanine:oxygen oxidoreductase (deaminating) | H2O, water + O2, oxygen + D-Alanine + 0.446751 prot_standard -> Pyruvate + Hydrogen peroxide + Ammonia | chloroplast | 1.4.3.19, 1.4.3.3 | - | -
R10086_EXP_3: L-glutamate:ferredoxin oxidoreductase (deaminating) | alpha-Ketoglutarate, 2-Oxoglutarate + 2 H+, proton + 2 Reduced ferredoxin + Ammonia + 0.409521 prot_G01307 -> H2O, water + Glutamate + 2 Oxidized ferredoxin | chloroplast | 1.4.7.1 | ATTaz_0_5G52130 | -
R10645_REV: tRNA (N6-dimethylallyladenosine):sulfur-donor,S-adenosyl-L-methionine C2-methylthiotransferase (reversible) | NADP+ + L-Methionine + H+, proton + 5'-Deoxyadenosine + 2-Methylthio-N6-dimethylallyladenine in tRNA + Adenosylhomocysteine + 8.31496 prot_G01048 -> NADPH + tRNA containing 6-isopentenyladenosine + Sulfur donor + 2 S-Adenosylmethionine | chloroplast | 2.8.4.3 | ATTaz_0_4G43460 | -
R10645: tRNA (N6-dimethylallyladenosine):sulfur-donor,S-adenosyl-L-methionine C2-methylthiotransferase | NADPH + tRNA containing 6-isopentenyladenosine + Sulfur donor + 2 S-Adenosylmethionine + 7.89113 prot_G01048 -> NADP+ + L-Methionine + H+, proton + 5'-Deoxyadenosine + 2-Methylthio-N6-dimethylallyladenine in tRNA + Adenosylhomocysteine | chloroplast | 2.8.4.3 | ATTaz_0_4G43460 | -
R10646_REV: (reversible) | NADP+ + L-Methionine + 5'-Deoxyadenosine + 2-Thio-N6-dimethylallyladenine in tRNA + 8.31496 prot_G01048 -> NADPH + tRNA containing 6-isopentenyladenosine + Sulfur donor + S-Adenosylmethionine | chloroplast | 2.8.4.3 | ATTaz_0_4G43460 | -
R10646 | NADPH + tRNA containing 6-isopentenyladenosine + Sulfur donor + S-Adenosylmethionine + 7.89113 prot_G01048 -> NADP+ + L-Methionine + 5'-Deoxyadenosine + 2-Thio-N6-dimethylallyladenine in tRNA | chloroplast | 2.8.4.3 | ATTaz_0_4G43460 | -
R10647 | 2-Thio-N6-dimethylallyladenine in tRNA + S-Adenosylmethionine + 65.1841 prot_G01048 -> H+, proton + 2-Methylthio-N6-dimethylallyladenine in tRNA + Adenosylhomocysteine | chloroplast | 2.8.4.3 | ATTaz_0_4G43460 | -
R10647_REV: (reversible) | H+, proton + 2-Methylthio-N6-dimethylallyladenine in tRNA + Adenosylhomocysteine + 72.5682 prot_G01048 -> 2-Thio-N6-dimethylallyladenine in tRNA + S-Adenosylmethionine | chloroplast | 2.8.4.3 | ATTaz_0_4G43460 | -
aMetMethTr: adomet-dependent methyltransferase | Tetrahydropteroyltri-L-glutamate + S-Adenosylmethionine + 0.446751 prot_standard -> H+, proton + 5-Methyltetrahydropteroyltri-L-glutamate + Adenosylhomocysteine | chloroplast | 2.1.1.- | - | -
R10948_EXP_2: ATP:HCO3- phosphotransferase | Adenosine 5-triphosphate + 2 H+, proton + Bicarbonate + 1.25706 prot_G00924 -> Adenosine 5-diphosphate + Carboxyphosphate | chloroplast | 6.3.5.5 | ATTaz_0_3G36810 | -
R10949_EXP_1 | Carboxyphosphate + Ammonia + 5.90822 prot_G00019 -> Orthophosphate + 3 H+, proton + Carbamate | chloroplast | 6.3.5.5 | ATTaz_0_1G36220 | -
R11227 | O2, oxygen + 2 H+, proton + 2 Reduced ferredoxin + Pheophorbide a + 1.58349 prot_Q9FYC2 -> H2O, water + 2 Oxidized ferredoxin + Epoxypheophorbide a | chloroplast | 1.14.15.17 | At3g44880 | -
aMetMethTr_REV: adomet-dependent methyltransferase (reversible) | H+, proton + 5-Methyltetrahydropteroyltri-L-glutamate + Adenosylhomocysteine + 0.446751 prot_standard -> Tetrahydropteroyltri-L-glutamate + S-Adenosylmethionine | chloroplast | 2.1.1.- | - | -
R10949_EXP_2 | Carboxyphosphate + Ammonia + 2.31694 prot_G00924 -> Orthophosphate + 3 H+, proton + Carbamate | chloroplast | 6.3.5.5 | ATTaz_0_3G36810 | -
R11528: L-cysteine:sulfur-acceptor sulfurtransferase | Cysteine + [Protein]-L-cysteine + 0.781481 prot_G00345 -> L-Alanine + [Protein]-S-sulfanyl-L-cysteine | chloroplast | 2.8.1.7 | ATTaz_0_1G17260 | -
R11528_REV: L-cysteine:sulfur-acceptor sulfurtransferase (reversible) | L-Alanine + [Protein]-S-sulfanyl-L-cysteine + 0.781481 prot_G00345 -> Cysteine + [Protein]-L-cysteine | chloroplast | 2.8.1.7 | ATTaz_0_1G17260 | -
R11529: [enzyme]-S-sulfanylcysteine:sulfur-acceptor sulfurtransferase | [Protein]-L-cysteine + [Enzyme]-S-sulfanylcysteine + 0.781481 prot_G00345 -> [Enzyme]-cysteine + [Protein]-S-sulfanyl-L-cysteine | chloroplast | 2.8.1.7 | ATTaz_0_1G17260 | -
R11529_REV: [enzyme]-S-sulfanylcysteine:sulfur-acceptor sulfurtransferase (reversible) | [Enzyme]-cysteine + [Protein]-S-sulfanyl-L-cysteine + 0.781481 prot_G00345 -> [Protein]-L-cysteine + [Enzyme]-S-sulfanylcysteine | chloroplast | 2.8.1.7 | ATTaz_0_1G17260 | -
R12689 | Mercaptopyruvate + [Protein]-L-cysteine + 0.446751 prot_standard -> Pyruvate + H+, proton + [Protein]-S-sulfanyl-L-cysteine | chloroplast | 2.8.1.2 | - | -
R03052: 2-acetolactate methylmutase | 2-Acetolactate + 0.446751 prot_standard -> 3-Hydroxy-3-methyl-2-oxobutanoic acid | chloroplast | 5.4.99.3 | - | -
usage_prot_G00020 | prot_pool -> prot_G00020 | chloroplast | - | ATTaz_0_1G40080 | -
usage_prot_G00033 | prot_pool -> prot_G00033 | chloroplast | - | ATTaz_0_1G24780 | -
usage_prot_G00048 | prot_pool -> prot_G00048 | chloroplast | - | ATTaz_0_1G65350 | -
usage_prot_G00050 | prot_pool -> prot_G00050 | chloroplast | - | ATTaz_0_1G30460 | -
usage_prot_G00054 | prot_pool -> prot_G00054 | chloroplast | - | ATTaz_0_1G18150 | -
usage_prot_G00065 | prot_pool -> prot_G00065 | chloroplast | - | ATTaz_0_1G32570 | -
usage_prot_G00070 | prot_pool -> prot_G00070 | chloroplast | - | ATTaz_0_1G18550 | -
usage_prot_G00076 | prot_pool -> prot_G00076 | chloroplast | - | ATTaz_0_1G36660 | -
usage_prot_G00078 | prot_pool -> prot_G00078 | chloroplast | - | ATTaz_0_1G69180 | -
usage_prot_G00079 | prot_pool -> prot_G00079 | chloroplast | - | ATTaz_0_1G41430 | -
usage_prot_G00080 | prot_pool -> prot_G00080 | chloroplast | - | ATTaz_0_1G32780 | -
usage_prot_G00083 | prot_pool -> prot_G00083 | chloroplast | - | ATTaz_0_1G54340 | -
usage_prot_G00087 | prot_pool -> prot_G00087 | chloroplast | - | ATTaz_0_1G17290 | -
usage_prot_G00091 | prot_pool -> prot_G00091 | chloroplast | - | ATTaz_0_1G29660 | -
usage_prot_G00094 | prot_pool -> prot_G00094 | chloroplast | - | ATTaz_0_1G38560 | -
usage_prot_G00104 | prot_pool -> prot_G00104 | chloroplast | - | ATTaz_0_1G40910 | -
usage_prot_G00113 | prot_pool -> prot_G00113 | chloroplast | - | ATTaz_0_1G24510 | -
usage_prot_G00114 | prot_pool -> prot_G00114 | chloroplast | - | ATTaz_0_1G27010 | -
usage_prot_G00116 | prot_pool -> prot_G00116 | chloroplast | - | ATTaz_0_1G38890 | -
usage_prot_G00117 | prot_pool -> prot_G00117 | chloroplast | - | ATTaz_0_1G50120 | -
usage_prot_G00120 | prot_pool -> prot_G00120 | chloroplast | - | ATTaz_0_1G71630 | -
usage_prot_G00129 | prot_pool -> prot_G00129 | chloroplast | - | ATTaz_0_1G65600 | -
usage_prot_G00137 | prot_pool -> prot_G00137 | chloroplast | - | ATTaz_0_1G10090 | -
usage_prot_G00139 | prot_pool -> prot_G00139 | chloroplast | - | ATTaz_0_1G26170 | -
usage_prot_G00146 | prot_pool -> prot_G00146 | chloroplast | - | ATTaz_0_1G27100 | -
usage_prot_G00150 | prot_pool -> prot_G00150 | chloroplast | - | ATTaz_0_1G63960 | -
usage_prot_G00158 | prot_pool -> prot_G00158 | chloroplast | - | ATTaz_0_1G38170 | -
usage_prot_G00161 | prot_pool -> prot_G00161 | chloroplast | - | ATTaz_0_1G44180 | -
usage_prot_G00163 | prot_pool -> prot_G00163 | chloroplast | - | ATTaz_0_1G54770 | -
usage_prot_G00165 | prot_pool -> prot_G00165 | chloroplast | - | ATTaz_0_1G21580 | -
usage_prot_G00166 | prot_pool -> prot_G00166 | chloroplast | - | ATTaz_0_1G28230 | -
usage_prot_G00174 | prot_pool -> prot_G00174 | chloroplast | - | ATTaz_0_1G56020 | -
usage_prot_G00178 | prot_pool -> prot_G00178 | chloroplast | - | ATTaz_0_1G37500 | -
usage_prot_G00196 | prot_pool -> prot_G00196 | chloroplast | - | ATTaz_0_1G66160 | -
usage_prot_G00198 | prot_pool -> prot_G00198 | chloroplast | - | ATTaz_0_1G62360 | -
usage_prot_G00201 | prot_pool -> prot_G00201 | chloroplast | - | ATTaz_0_1G38310 | -
usage_prot_G00202 | prot_pool -> prot_G00202 | chloroplast | - | ATTaz_0_1G71590 | -
usage_prot_G00210 | prot_pool -> prot_G00210 | chloroplast | - | ATTaz_0_1G18610 | -
usage_prot_G00212 | prot_pool -> prot_G00212 | chloroplast | - | ATTaz_0_1G32270 | -
usage_prot_G00225 | prot_pool -> prot_G00225 | chloroplast | - | ATTaz_0_1G25610 | -
usage_prot_G00226 | prot_pool -> prot_G00226 | chloroplast | - | ATTaz_0_1G38500 | -
usage_prot_G00229 | prot_pool -> prot_G00229 | chloroplast | - | ATTaz_0_1G64210 | -
usage_prot_G00230 | prot_pool -> prot_G00230 | chloroplast | - | ATTaz_0_1G61470 | -
usage_prot_G00236 | prot_pool -> prot_G00236 | chloroplast | - | ATTaz_0_1G32190 | -
usage_prot_G00247 | prot_pool -> prot_G00247 | chloroplast | - | ATTaz_0_1G24240 | -
usage_prot_G00255 | prot_pool -> prot_G00255 | chloroplast | - | ATTaz_0_1G70600 | -
usage_prot_G00258 | prot_pool -> prot_G00258 | chloroplast | - | ATTaz_0_1G71420 | -
usage_prot_G00261 | prot_pool -> prot_G00261 | chloroplast | - | ATTaz_0_1G59320 | -
usage_prot_G00263 | prot_pool -> prot_G00263 | chloroplast | - | ATTaz_0_1G17280 | -
usage_prot_G00266 | prot_pool -> prot_G00266 | chloroplast | - | ATTaz_0_1G35820 | -
usage_prot_G00267 | prot_pool -> prot_G00267 | chloroplast | - | ATTaz_0_1G30250 | -
usage_prot_G00268 | prot_pool -> prot_G00268 | chloroplast | - | ATTaz_0_1G57400 | -
usage_prot_G00273 | prot_pool -> prot_G00273 | chloroplast | - | ATTaz_0_1G17320 | -
usage_prot_G00274 | prot_pool -> prot_G00274 | chloroplast | - | ATTaz_0_1G65360 | -
usage_prot_G00277 | prot_pool -> prot_G00277 | chloroplast | - | ATTaz_0_1G15460 | -
usage_prot_G00279 | prot_pool -> prot_G00279 | chloroplast | - | ATTaz_0_1G42060 | -
usage_prot_G00287 | prot_pool -> prot_G00287 | chloroplast | - | ATTaz_0_1G70150 | -
usage_prot_G00288 | prot_pool -> prot_G00288 | chloroplast | - | ATTaz_0_1G55990 | -
usage_prot_G00302 | prot_pool -> prot_G00302 | chloroplast | - | ATTaz_0_1G65800 | -
usage_prot_G00306 | prot_pool -> prot_G00306 | chloroplast | - | ATTaz_0_1G26870 | -
usage_prot_G00307 | prot_pool -> prot_G00307 | chloroplast | - | ATTaz_0_1G59500 | -
usage_prot_G00312 | prot_pool -> prot_G00312 | chloroplast | - | ATTaz_0_1G58910 | -
usage_prot_G00315 | prot_pool -> prot_G00315 | chloroplast | - | ATTaz_0_1G42040 | -
usage_prot_G00316 | prot_pool -> prot_G00316 | chloroplast | - | ATTaz_0_1G50050 | -
usage_prot_G00317 | prot_pool -> prot_G00317 | chloroplast | - | ATTaz_0_1G61390 | -
usage_prot_G00318 | prot_pool -> prot_G00318 | chloroplast | - | ATTaz_0_1G37610 | -
usage_prot_G00340 | prot_pool -> prot_G00340 | chloroplast | - | ATTaz_0_1G17010 | -
usage_prot_G00344 | prot_pool -> prot_G00344 | chloroplast | - | ATTaz_0_1G41750 | -
usage_prot_G00345 | prot_pool -> prot_G00345 | chloroplast | - | ATTaz_0_1G17260 | -
usage_prot_G00351 | prot_pool -> prot_G00351 | chloroplast | - | ATTaz_0_1G68650 | -
usage_prot_G00353 | prot_pool -> prot_G00353 | chloroplast | - | ATTaz_0_1G37510 | -
usage_prot_G00354 | prot_pool -> prot_G00354 | chloroplast | - | ATTaz_0_1G28040 | -
usage_prot_G00358 | prot_pool -> prot_G00358 | chloroplast | - | ATTaz_0_1G12340 | -
usage_prot_G00360 | prot_pool -> prot_G00360 | chloroplast | - | ATTaz_0_1G51600 | -
usage_prot_G00365 | prot_pool -> prot_G00365 | chloroplast | - | ATTaz_0_1G12020 | -
usage_prot_G00369 | prot_pool -> prot_G00369 | chloroplast | - | ATTaz_0_1G14420 | -
usage_prot_G00370 | prot_pool -> prot_G00370 | chloroplast | - | ATTaz_0_1G36440 | -
usage_prot_G00375 | prot_pool -> prot_G00375 | chloroplast | - | ATTaz_0_1G38040 | -
usage_prot_G00381 | prot_pool -> prot_G00381 | chloroplast | - | ATTaz_0_1G63380 | -
usage_prot_G00386 | prot_pool -> prot_G00386 | chloroplast | - | ATTaz_0_1G47090 | -
usage_prot_G00392 | prot_pool -> prot_G00392 | chloroplast | - | ATTaz_0_1G44190 | -
usage_prot_G00395 | prot_pool -> prot_G00395 | chloroplast | - | ATTaz_0_1G22720 | -
usage_prot_G00407 | prot_pool -> prot_G00407 | chloroplast | - | ATTaz_0_2G44350 | -
usage_prot_G00409 | prot_pool -> prot_G00409 | chloroplast | - | ATTaz_0_2G16180 | -
usage_prot_G00413 | prot_pool -> prot_G00413 | chloroplast | - | ATTaz_0_2G11430 | -
usage_prot_G00416 | prot_pool -> prot_G00416 | chloroplast | - | ATTaz_0_2G40550 | -
usage_prot_G00417 | prot_pool -> prot_G00417 | chloroplast | - | ATTaz_0_2G29310 | -
usage_prot_G00418 | prot_pool -> prot_G00418 | chloroplast | - | ATTaz_0_2G36570 | -
usage_prot_G00419 | prot_pool -> prot_G00419 | chloroplast | - | ATTaz_0_2G22600 | -
usage_prot_G00438 | prot_pool -> prot_G00438 | chloroplast | - | ATTaz_0_2G34000 | -
usage_prot_G00445 | prot_pool -> prot_G00445 | chloroplast | - | ATTaz_0_2G42640 | -
usage_prot_G00446 | prot_pool -> prot_G00446 | chloroplast | - | ATTaz_0_2G42980 | -
usage_prot_G00450 | prot_pool -> prot_G00450 | chloroplast | - | ATTaz_0_2G22020 | -
usage_prot_G00451 | prot_pool -> prot_G00451 | chloroplast | - | ATTaz_0_2G42030 | -
usage_prot_G00457 | prot_pool -> prot_G00457 | chloroplast | - | ATTaz_0_2G13570 | -
usage_prot_G00459 | prot_pool -> prot_G00459 | chloroplast | - | ATTaz_0_2G44230 | -
usage_prot_G00466 | prot_pool -> prot_G00466 | chloroplast | - | ATTaz_0_2G22220 | -
R01843_EXP_1: ATP:Sedoheptulose 7-phosphate 1-phosphotransferase | Adenosine 5-triphosphate + Sedoheptulose 7-phosphate + 0.0380509 prot_G00466 -> Adenosine 5-diphosphate + H+, proton + Sedoheptulose 1,7-bisphosphate | chloroplast | 2.7.1.11 | ATTaz_0_2G22220 | -
usage_prot_G00470 | prot_pool -> prot_G00470 | chloroplast | - | ATTaz_0_2G20580 | -
usage_prot_G00473 | prot_pool -> prot_G00473 | chloroplast | - | ATTaz_0_2G38310 | -
usage_prot_G00479 | prot_pool -> prot_G00479 | chloroplast | - | ATTaz_0_2G21240 | -
usage_prot_G00482 | prot_pool -> prot_G00482 | chloroplast | - | ATTaz_0_2G17380 | -
usage_prot_G00487 | prot_pool -> prot_G00487 | chloroplast | - | ATTaz_0_2G21080 | -
usage_prot_G00493 | prot_pool -> prot_G00493 | chloroplast | - | ATTaz_0_2G16740 | -
usage_prot_G00494 | prot_pool -> prot_G00494 | chloroplast | - | ATTaz_0_2G40960 | -
usage_prot_G00495 | prot_pool -> prot_G00495 | chloroplast | - | ATTaz_0_2G10170 | -
usage_prot_G00496 | prot_pool -> prot_G00496 | chloroplast | - | ATTaz_0_2G19890 | -
usage_prot_G00509 | prot_pool -> prot_G00509 | chloroplast | - | ATTaz_0_2G33570 | -
usage_prot_G00514 | prot_pool -> prot_G00514 | chloroplast | - | ATTaz_0_2G22000 | -
usage_prot_G00515 | prot_pool -> prot_G00515 | chloroplast | - | ATTaz_0_2G45700 | -
usage_prot_G00529 | prot_pool -> prot_G00529 | chloroplast | - | ATTaz_0_2G44090 | -
usage_prot_G00543 | prot_pool -> prot_G00543 | chloroplast | - | ATTaz_0_2G44220 | -
usage_prot_G00547 | prot_pool -> prot_G00547 | chloroplast | - | ATTaz_0_2G38120 | -
usage_prot_G00549 | prot_pool -> prot_G00549 | chloroplast | - | ATTaz_0_2G17740 | -
usage_prot_G00550 | prot_pool -> prot_G00550 | chloroplast | - | ATTaz_0_2G26210 | -
usage_prot_G00552 | prot_pool -> prot_G00552 | chloroplast | - | ATTaz_0_2G27090 | -
usage_prot_G00566 | prot_pool -> prot_G00566 | chloroplast | - | ATTaz_0_2G29660 | -
usage_prot_G00567 | prot_pool -> prot_G00567 | chloroplast | - | ATTaz_0_2G13910 | -
usage_prot_G00569 | prot_pool -> prot_G00569 | chloroplast | - | ATTaz_0_2G36920 | -
usage_prot_G00579 | prot_pool -> prot_G00579 | chloroplast | - | ATTaz_0_2G25850 | -
usage_prot_G00584 | prot_pool -> prot_G00584 | chloroplast | - | ATTaz_0_2G37940 | -
usage_prot_G00585 | prot_pool -> prot_G00585 | chloroplast | - | ATTaz_0_2G29860 | -
usage_prot_G00587 | prot_pool -> prot_G00587 | chloroplast | - | ATTaz_0_2G27430 | -
usage_prot_G00593 | prot_pool -> prot_G00593 | chloroplast | - | ATTaz_0_2G39400 | -
usage_prot_G00610 | prot_pool -> prot_G00610 | chloroplast | - | ATTaz_0_2G20160 | -
usage_prot_G00612 | prot_pool -> prot_G00612 | chloroplast | - | ATTaz_0_2G42610 | -
usage_prot_G00616 | prot_pool -> prot_G00616 | chloroplast | - | ATTaz_0_2G34350 | -
usage_prot_G00620 | prot_pool -> prot_G00620 | chloroplast | - | ATTaz_0_2G40130 | -
usage_prot_G00624 | prot_pool -> prot_G00624 | chloroplast | - | ATTaz_0_2G28860 | -
usage_prot_G00631 | prot_pool -> prot_G00631 | chloroplast | - | ATTaz_0_2G43470 | -
usage_prot_G00643 | prot_pool -> prot_G00643 | chloroplast | - | ATTaz_0_2G28120 | -
usage_prot_G00648 | prot_pool -> prot_G00648 | chloroplast | - | ATTaz_0_3G30840 | -
usage_prot_G00650 | prot_pool -> prot_G00650 | chloroplast | - | ATTaz_0_3G10530 | -
usage_prot_G00652 | prot_pool -> prot_G00652 | chloroplast | - | ATTaz_0_3G23680 | -
usage_prot_G00658 | prot_pool -> prot_G00658 | chloroplast | - | ATTaz_0_3G28780 | -
usage_prot_G00660 | prot_pool -> prot_G00660 | chloroplast | - | ATTaz_0_3G52970 | -
usage_prot_G00661 | prot_pool -> prot_G00661 | chloroplast | - | ATTaz_0_3G10130 | -
usage_prot_G00663 | prot_pool -> prot_G00663 | chloroplast | - | ATTaz_0_3G17060 | -
usage_prot_G00667 | prot_pool -> prot_G00667 | chloroplast | - | ATTaz_0_3G25530 | -
usage_prot_G00675 | prot_pool -> prot_G00675 | chloroplast | - | ATTaz_0_3G43220 | -
usage_prot_G00678 | prot_pool -> prot_G00678 | chloroplast | - | ATTaz_0_3G46510 | -
usage_prot_G00687 | prot_pool -> prot_G00687 | chloroplast | - | ATTaz_0_3G50510 | -
usage_prot_G00688 | prot_pool -> prot_G00688 | chloroplast | - | ATTaz_0_3G34760 | -
usage_prot_G00690 | prot_pool -> prot_G00690 | chloroplast | - | ATTaz_0_3G33090 | -
usage_prot_G00697 | prot_pool -> prot_G00697 | chloroplast | - | ATTaz_0_3G23770 | -
usage_prot_G00702 | prot_pool -> prot_G00702 | chloroplast | - | ATTaz_0_3G41330 | -
usage_prot_G00703 | prot_pool -> prot_G00703 | chloroplast | - | ATTaz_0_3G35880 | -
usage_prot_G00705 | prot_pool -> prot_G00705 | chloroplast | - | ATTaz_0_3G32100 | -
usage_prot_G00709 | prot_pool -> prot_G00709 | chloroplast | - | ATTaz_0_3G31680 | -
usage_prot_G00710 | prot_pool -> prot_G00710 | chloroplast | - | ATTaz_0_3G35680 | -
usage_prot_G00714 | prot_pool -> prot_G00714 | chloroplast | - | ATTaz_0_3G46400 | -
usage_prot_G00723 | prot_pool -> prot_G00723 | chloroplast | - | ATTaz_0_3G29640 | -
usage_prot_G00728 | prot_pool -> prot_G00728 | chloroplast | - | ATTaz_0_3G34160 | -
usage_prot_G00730 | prot_pool -> prot_G00730 | chloroplast | - | ATTaz_0_3G20180 | -
usage_prot_G00736 | prot_pool -> prot_G00736 | chloroplast | - | ATTaz_0_3G33070 | -
usage_prot_G00737 | prot_pool -> prot_G00737 | chloroplast | - | ATTaz_0_3G10590 | -
usage_prot_G00745 | prot_pool -> prot_G00745 | chloroplast | - | ATTaz_0_3G51340 | -
usage_prot_G00752 | prot_pool -> prot_G00752 | chloroplast | - | ATTaz_0_3G11890 | -
usage_prot_G00755 | prot_pool -> prot_G00755 | chloroplast | - | ATTaz_0_3G48650 | -
usage_prot_G00768 | prot_pool -> prot_G00768 | chloroplast | - | ATTaz_0_3G23740 | -
usage_prot_G00769 | prot_pool -> prot_G00769 | chloroplast | - | ATTaz_0_3G38320 | -
usage_prot_G00772 | prot_pool -> prot_G00772 | chloroplast | - | ATTaz_0_3G55900 | -
usage_prot_G00773 | prot_pool -> prot_G00773 | chloroplast | - | ATTaz_0_3G11730 | -
usage_prot_G00774 | prot_pool -> prot_G00774 | chloroplast | - | ATTaz_0_3G50150 | -
usage_prot_G00790 | prot_pool -> prot_G00790 | chloroplast | - | ATTaz_0_3G34750 | -
usage_prot_G00797 | prot_pool -> prot_G00797 | chloroplast | - | ATTaz_0_3G55800 | -
usage_prot_G00808 | prot_pool -> prot_G00808 | chloroplast | - | ATTaz_0_3G45320 | -
usage_prot_G00814 | prot_pool -> prot_G00814 | chloroplast | - | ATTaz_0_3G50130 | -
usage_prot_G00817 | prot_pool -> prot_G00817 | chloroplast | - | ATTaz_0_3G34840 | -
usage_prot_G00818 | prot_pool -> prot_G00818 | chloroplast | - | ATTaz_0_3G51280 | -
usage_prot_G00819 | prot_pool -> prot_G00819 | chloroplast | - | ATTaz_0_3G52920 | -
usage_prot_G00823 | prot_pool -> prot_G00823 | chloroplast | - | ATTaz_0_3G52330 | -
usage_prot_G00825 | prot_pool -> prot_G00825 | chloroplast | - | ATTaz_0_3G54110 | -
usage_prot_G00826 | prot_pool -> prot_G00826 | chloroplast | - | ATTaz_0_3G53890 | -
usage_prot_G00831 | prot_pool -> prot_G00831 | chloroplast | - | ATTaz_0_3G13950 | -
usage_prot_G00840 | prot_pool -> prot_G00840 | chloroplast | - | ATTaz_0_3G38100 | -
usage_prot_G00843 | prot_pool -> prot_G00843 | chloroplast | - | ATTaz_0_3G11110 | -
usage_prot_G00844 | prot_pool -> prot_G00844 | chloroplast | - | ATTaz_0_3G24130 | -
usage_prot_G00845 | prot_pool -> prot_G00845 | chloroplast | - | ATTaz_0_3G44370 | -
usage_prot_G00846 | prot_pool -> prot_G00846 | chloroplast | - | ATTaz_0_3G49580 | -
usage_prot_G00855 | prot_pool -> prot_G00855 | chloroplast | - | ATTaz_0_3G49140 | -
usage_prot_G00858 | prot_pool -> prot_G00858 | chloroplast | - | ATTaz_0_3G10200 | -
usage_prot_G00864 | prot_pool -> prot_G00864 | chloroplast | - | ATTaz_0_3G30420 | -
usage_prot_G00867 | prot_pool -> prot_G00867 | chloroplast | - | ATTaz_0_3G55090 | -
usage_prot_G00868 | prot_pool -> prot_G00868 | chloroplast | - | ATTaz_0_3G25120 | -
usage_prot_G00878 | prot_pool -> prot_G00878 | chloroplast | - | ATTaz_0_3G44210 | -
usage_prot_G00879 | prot_pool -> prot_G00879 | chloroplast | - | ATTaz_0_3G52650 | -
usage_prot_G00883 | prot_pool -> prot_G00883 | chloroplast | - | ATTaz_0_3G21760 | -
usage_prot_G00894 | prot_pool -> prot_G00894 | chloroplast | - | ATTaz_0_3G25410 | -
usage_prot_G00897 | prot_pool -> prot_G00897 | chloroplast | - | ATTaz_0_3G11720 | -
usage_prot_G00907 | prot_pool -> prot_G00907 | chloroplast | - | ATTaz_0_3G23620 | -
usage_prot_G00911 | prot_pool -> prot_G00911 | chloroplast | - | ATTaz_0_3G51470 | -
usage_prot_G00915 | prot_pool -> prot_G00915 | chloroplast | - | ATTaz_0_3G30370 | -
usage_prot_G00917 | prot_pool -> prot_G00917 | chloroplast | - | ATTaz_0_3G47370 | -
usage_prot_G00924 | prot_pool -> prot_G00924 | chloroplast | - | ATTaz_0_3G36810 | -
usage_prot_G00931 | prot_pool -> prot_G00931 | chloroplast | - | ATTaz_0_3G19000 | -
usage_prot_G00932 | prot_pool -> prot_G00932 | chloroplast | - | ATTaz_0_3G11710 | -
usage_prot_G00933 | prot_pool -> prot_G00933 | chloroplast | - | ATTaz_0_3G34740 | -
usage_prot_G00938 | prot_pool -> prot_G00938 | chloroplast | - | ATTaz_0_3G15650 | -
usage_prot_G00940 | prot_pool -> prot_G00940 | chloroplast | - | ATTaz_0_3G32170 | -
usage_prot_G00951 | prot_pool -> prot_G00951 | chloroplast | - | ATTaz_0_4G18640 | -
usage_prot_G00952 | prot_pool -> prot_G00952 | chloroplast | - | ATTaz_0_4G43860 | -
usage_prot_G00955 | prot_pool -> prot_G00955 | chloroplast | - | ATTaz_0_4G37650 | -
usage_prot_G00959 | prot_pool -> prot_G00959 | chloroplast | - | ATTaz_0_4G40800 | -
usage_prot_G00963 | prot_pool -> prot_G00963 | chloroplast | - | ATTaz_0_4G29240 | -
usage_prot_G00971 | prot_pool -> prot_G00971 | chloroplast | - | ATTaz_0_4G30310 | -
usage_prot_G00993 | prot_pool -> prot_G00993 | chloroplast | - | ATTaz_0_4G11980 | -
usage_prot_G01008 | prot_pool -> prot_G01008 | chloroplast | - | ATTaz_0_4G19740 | -
usage_prot_G01009 | prot_pool -> prot_G01009 | chloroplast | - | ATTaz_0_4G34520 | -
usage_prot_G01013 | prot_pool -> prot_G01013 | chloroplast | - | ATTaz_0_4G21790 | -
usage_prot_G01017 | prot_pool -> prot_G01017 | chloroplast | - | ATTaz_0_4G36940 | -
usage_prot_G01028 | prot_pool -> prot_G01028 | chloroplast | - | ATTaz_0_4G41520 | -
usage_prot_G01037 | prot_pool -> prot_G01037 | chloroplast | - | ATTaz_0_4G13180 | -
usage_prot_G01045 | prot_pool -> prot_G01045 | chloroplast | - | ATTaz_0_4G27950 | -
usage_prot_G01047 | prot_pool -> prot_G01047 | chloroplast | - | ATTaz_0_4G34150 | -
usage_prot_G01048 | prot_pool -> prot_G01048 | chloroplast | - | ATTaz_0_4G43460 | -
usage_prot_G01051 | prot_pool -> prot_G01051 | chloroplast | - | ATTaz_0_4G34020 | -
usage_prot_G01052 | prot_pool -> prot_G01052 | chloroplast | - | ATTaz_0_4G41920 | -
usage_prot_G01053 | prot_pool -> prot_G01053 | chloroplast | - | ATTaz_0_4G10740 | -
usage_prot_G01054 | prot_pool -> prot_G01054 | chloroplast | - | ATTaz_0_4G46960 | -
usage_prot_G01065 | prot_pool -> prot_G01065 | chloroplast | - | ATTaz_0_4G40610 | -
usage_prot_G01072 | prot_pool -> prot_G01072 | chloroplast | - | ATTaz_0_4G39600 | -
usage_prot_G01073 | prot_pool -> prot_G01073 | chloroplast | - | ATTaz_0_4G27040 | -
usage_prot_G01080 | prot_pool -> prot_G01080 | chloroplast | - | ATTaz_0_4G41350 | -
usage_prot_G01081 | prot_pool -> prot_G01081 | chloroplast | - | ATTaz_0_4G25900 | -
usage_prot_G01083 | prot_pool -> prot_G01083 | chloroplast | - | ATTaz_0_4G21210 | -
usage_prot_G01084 | prot_pool -> prot_G01084 | chloroplast | - | ATTaz_0_4G20340 | -
usage_prot_G01086 | prot_pool -> prot_G01086 | chloroplast | - | ATTaz_0_4G25850 | -
usage_prot_G01090 | prot_pool -> prot_G01090 | chloroplast | - | ATTaz_0_4G31700 | -
usage_prot_G01102 | prot_pool -> prot_G01102 | chloroplast | - | ATTaz_0_4G46680 | -
usage_prot_G01106 | prot_pool -> prot_G01106 | chloroplast | - | ATTaz_0_4G14890 | -
usage_prot_G01115 | prot_pool -> prot_G01115 | chloroplast | - | ATTaz_0_4G38050 | -
usage_prot_G01116 | prot_pool -> prot_G01116 | chloroplast | - | ATTaz_0_4G32780 | -
usage_prot_G01119 | prot_pool -> prot_G01119 | chloroplast | - | ATTaz_0_4G28460 | -
usage_prot_G01126 | prot_pool -> prot_G01126 | chloroplast | - | ATTaz_0_4G31920 | -
usage_prot_G01128 | prot_pool -> prot_G01128 | chloroplast | - | ATTaz_0_4G22880 | -
usage_prot_G01143 | prot_pool -> prot_G01143 | chloroplast | - | ATTaz_0_4G34190 | -
usage_prot_G01146 | prot_pool -> prot_G01146 | chloroplast | - | ATTaz_0_4G25620 | -
usage_prot_G01156 | prot_pool -> prot_G01156 | chloroplast | - | ATTaz_0_4G29500 | -
usage_prot_G01157 | prot_pool -> prot_G01157 | chloroplast | - | ATTaz_0_4G40130 | -
usage_prot_G01159 | prot_pool -> prot_G01159 | chloroplast | - | ATTaz_0_4G14310 | -
usage_prot_G01164 | prot_pool -> prot_G01164 | chloroplast | - | ATTaz_0_4G31020 | -
usage_prot_G01165 | prot_pool -> prot_G01165 | chloroplast | - | ATTaz_0_4G13720 | -
usage_prot_G01175 | prot_pool -> prot_G01175 | chloroplast | - | ATTaz_0_4G44960 | -
usage_prot_G01176 | prot_pool -> prot_G01176 | chloroplast | - | ATTaz_0_4G13650 | -
usage_prot_G01178 | prot_pool -> prot_G01178 | chloroplast | - | ATTaz_0_4G16120 | -
usage_prot_G01180 | prot_pool -> prot_G01180 | chloroplast | - | ATTaz_0_4G45970 | -